Pathway: Caprolactam degradation - Halomonas sp. FeN2
KEGG pathway hafn00930
Organism: Halomonas sp. FeN2 (Prokaryotes > Bacteria > other Gammaproteobacteria > Halomonas)
Derived from the reference map by orthology, which does not show that the pathway is active here.
Only part of this genome's gene assignments is listed here.
Class: Metabolism > Xenobiotics biodegradation and metabolism

Reactions
  5-Carboxy-2-pentenoyl-CoA => (3S)-3-Hydroxyadipyl-CoA. 5-Carboxy-2-pentenoyl-CoA + H2O <=> (3S)-3-Hydroxyadipyl-CoA (R06942, EC 4.2.1.17). Catalysed by 3-hydroxyacyl-CoA dehydrogenase / enoyl-CoA hydratase / 3-hydroxybutyryl-CoA epimerase / enoyl-CoA isomerase: fadB (KF947_02850).
  (3S)-3-Hydroxyadipyl-CoA => 3-Oxoadipyl-CoA. (3S)-3-Hydroxyadipyl-CoA + NAD+ <=> 3-Oxoadipyl-CoA + NADH + H+ (R06941, EC 1.1.1.35). Catalysed by 3-hydroxyacyl-CoA dehydrogenase / enoyl-CoA hydratase / 3-hydroxybutyryl-CoA epimerase / enoyl-CoA isomerase: fadB.
